# Taurine and hypotaurine metabolism - Sphingomonas sp. LK11
KEGG pathway splk00430
Organism: Sphingomonas sp. LK11 (Prokaryotes > Bacteria > Alphaproteobacteria > Sphingomonas)
Genes are placed on KEGG's reference pathway by orthology. The organism may not use every step.
Class: Metabolism > Metabolism of other amino acids

Reactions
- L-Glutamate => 2-Oxoglutarate. L-Glutamate + NAD+ + H2O <=> 2-Oxoglutarate + Ammonia + NADH + H+ (R00243, EC 1.4.1.2). Catalysed by glutamate dehydrogenase: AV944_01420.
- Taurine => 5-L-Glutamyl-taurine. (5-L-Glutamyl)-peptide + Taurine <=> Peptide + 5-L-Glutamyl-taurine (R01687, EC 2.3.2.2). Catalysed by gamma-glutamyltranspeptidase / glutathione hydrolase: AV944_16745.
- L-Alanine <=> Pyruvate. L-Alanine + NAD+ + H2O <=> Pyruvate + Ammonia + NADH + H+ (R00396, EC 1.4.1.1). Catalysed by alanine dehydrogenase: AV944_14750.
